One subsystem of AGORA2 Escherichia coli KTE156, a genome-scale metabolic model of Escherichia coli KTE156, version 2.01: 14 reactions and 22 genes.

- 6-Phospho-D-galactose <-> D-Tagatose 6-phosphate in the cytosol. galactose-6-phosphate isomerase (EC 5.3.1.26), encoded by WP_000151748.1 or A31A_RS18855.
- Galactitol 1-phosphate + Nicotinamide adenine dinucleotide <-> proton + Nicotinamide adenine dinucleotide - reduced + D-Tagatose 6-phosphate in the cytosol. Galactitol-1-phosphate dehydrogenase (EC 1.1.1.251), encoded by (WP_000844219.1 or A31A_RS09255) or (WP_000844219.1 or A31A_RS09255).
- D-Galactonate -> 2-Dehydro-3-deoxy-D-galactonate + Water in the cytosol. galactonate dehydratase (EC 4.2.1.6), encoded by A31A_RS01345 or A31A_RS01345.
- 2-Dehydro-3-deoxy-D-galactonate + ATP -> 2-Dehydro-3-deoxy-D-galactonate 6-phosphate + ADP + proton in the cytosol. 2-dehydro-3-deoxygalactonokinase (EC 2.7.1.58), encoded by WP_000127091.1 or A31A_RS01335.
- 2-Dehydro-3-deoxy-D-galactonate 6-phosphate <-> Glyceraldehyde 3-phosphate + Pyruvate in the cytosol. 2-dehydro-3-deoxy-6-phosphogalactonate aldolase (EC 4.1.2.21), encoded by A31A_RS01340 or A31A_RS04550.
- D-Tagatose 1,6-biphosphate <-> Dihydroxyacetone phosphate + Glyceraldehyde 3-phosphate in the cytosol. Tagatose-bisphosphate aldolase (EC 4.1.2.40), encoded by A31A_RS04170.
- Galactitol 1-phosphate + Nicotinamide adenine dinucleotide <-> L-Tagatose 6-phosphate + Nicotinamide adenine dinucleotide - reduced in the cytosol. galactitol-1-phosphate:NAD+ oxidoreductase, encoded by WP_000844219.1 or A31A_RS09255.
- 3-Ketolactose + Water <-> 3-Keto-beta-D-galactose + beta D-glucose in the cytosol. 3-Ketolactose galactohydrolase, encoded by WP_001572605.1 or A31A_RS17665 or A31A_RS21335.
- Water + Lactose -> D-Galactose + D-glucose in the cytosol. b-galactosidase (EC 3.2.1.23), encoded by (A31A_RS21335 or A31A_RS17665 or WP_001572605.1) or (WP_001572605.1 or A31A_RS17665 or A31A_RS21335).
- ATP + D-Galactose -> ADP + D-galactopyranose 1-phosphate + proton in the cytosol. Galactokinase (EC 2.7.1.6), encoded by A31A_RS15850 or WP_001572639.1.
- D-galactopyranose 1-phosphate + proton + UTP <-> Diphosphate + UDP-D-galactose(2-) in the cytosol. Galactose-1-Phosphate Uridylyltransferase (EC 2.7.7.10, 2.7.7.64), encoded by A31A_RS15845 or WP_001572640.1.
- UDPglucose <-> UDP-D-galactose(2-) in the cytosol. UDPglucose 4-Epimerase (EC 5.1.3.2), encoded by WP_001265438.1 or A31A_RS15840.
- D-galactopyranose 1-phosphate + UDPglucose <-> D-Glucose 1-phosphate + UDP-D-galactose(2-) in the cytosol. UDPglucose-Hexose-1-Phosphate Uridylyltransferase (EC 2.7.7.12), no gene assigned.
- D-Glucose 1-phosphate + proton + UTP <-> Diphosphate + UDPglucose in the cytosol. UTP-Glucose-1-Phosphate Uridylyltransferase (EC 2.7.7.9), encoded by WP_000718995.1 or A31A_RS13480 or A31A_RS09600.

Subsystem: Galactose metabolism